One subsystem of gapseq_com (YunliEricHsieh/IMIC), a genome-scale metabolic model of an organism or community that the file does not name: 5240 reactions and 2820 genes (part 15 of 25).
The model file names no subsystems; reactions are grouped by the subsystem or pathway that their identifiers have in BiGG, VMH, KEGG or MetaCyc, so a group may be only a fragment of its pathway.

reaction | equation | compartment | EC | gene rule | PMID
MNXR174892_c10 | Maltose-e0 [extracellular space] + H2O [cytosol_10] + MNXM3 [cytosol_10] → MNXM1 [cytosol_10] + MNXM9 [cytosol_10] + MNXM40333 [cytosol_10] + MNXM1106000 [cytosol_10] | several | - | HLX51_03045 | -
MNXR100260_c10_r | MNXM1 [cytosol_10] + MNXM37 [cytosol_10] → H+-e0 [extracellular space] + L-Glutamine-e0 [extracellular space] | several | - | HLX51_04005 | -
MNXR103340_c10 | H+-e0 [extracellular space] + Putrescine-e0 [extracellular space] → MNXM1 [cytosol_10] + MNXM118 [cytosol_10] | several | - | HLX51_02945 | -
MNXR103341_c10 | H+-e0 [extracellular space] + MNXM118 [cytosol_10] → Putrescine-e0 [extracellular space] + MNXM1 [cytosol_10] | several | - | HLX51_03985 | -
MNXR103338_c6 | Putrescine-e0 [extracellular space] + H2O [cytosol_6] + MNXM3 [cytosol_6] → MNXM1 [cytosol_6] + MNXM9 [cytosol_6] + MNXM40333 [cytosol_6] + MNXM118 [cytosol_6] | several | - | HLX48_RS07685 | -
MNXR103338_c14 | Putrescine-e0 [extracellular space] + MNXM3 [cytosol_14] + H2O [cytosol_14] → MNXM1 [cytosol_14] + MNXM40333 [cytosol_14] + MNXM9 [cytosol_14] + MNXM118 [cytosol_14] | several | - | HLV39_RS00095 or HLV39_RS00115 | -
MNXR103338_c10 | Putrescine-e0 [extracellular space] + H2O [cytosol_10] + MNXM3 [cytosol_10] → MNXM1 [cytosol_10] + MNXM9 [cytosol_10] + MNXM40333 [cytosol_10] + MNXM118 [cytosol_10] | several | - | HLX51_01870 and HLX51_01875 | -
MNXR151242_c10_r | MNXM1 [cytosol_10] + MNXM738068 [cytosol_10] → H+-e0 [extracellular space] + L-Cysteine-e0 [extracellular space] | several | - | HLX51_01045 or HLX51_03990 | -
MNXR126355_c10 | H+-e0 [extracellular space] + MNXM461 [cytosol_10] → L-Arabinose-e0 [extracellular space] + MNXM1 [cytosol_10] | several | - | - | -
MNXR151629_c10_r | MNXM1 [cytosol_10] + MNXM735208 [cytosol_10] → H+-e0 [extracellular space] + MNXM735208 [extracellular space] | several | - | HLX51_10900 | -
MNXR95954_c10 | H+-e0 [extracellular space] + MNXM739527 [cytosol_10] → L-Arginine-e0 [extracellular space] + MNXM1 [cytosol_10] | several | - | - | -
transport of p-hydroxybenzoate [extraorganism-cytosol](secondary symport) | MNXM1 [cytosol_10] + MNXM164 [cytosol_10] → H+-e0 [extracellular space] + MNXM164 [extracellular space] | several | - | HLX51_07215 | -
transport of p-hydroxybenzoate [extraorganism-cytosol](secondary symport) | H+-e0 [extracellular space] + MNXM164 [extracellular space] → MNXM1 [cytosol_10] + MNXM164 [cytosol_10] | several | - | HLX51_09455 or HLX51_13925 | -
MNXR96371_c10_r | MNXM1 [cytosol_10] + MNXM217 [cytosol_10] → H+-e0 [extracellular space] + MNXM217 [extracellular space] | several | - | HLX51_13625 | -
MNXR153059_c10 | 4 H+-e0 [extracellular space] + MNXM9 [cytosol_10] + MNXM40333 [cytosol_10] → 3 MNXM1 [cytosol_10] + H2O [cytosol_10] + MNXM3 [cytosol_10] | several | - | HLX51_04415 or HLX51_10635 | -
MNXR104731_c10_r | MNXM1 [cytosol_10] + MNXM282 [cytosol_10] → H+-e0 [extracellular space] + MNXM282 [extracellular space] | several | - | HLX51_07215 | -
MNXR96692_c10 | H+-e0 [extracellular space] + Choline-e0 [extracellular space] → MNXM1 [cytosol_10] + MNXM90 [cytosol_10] | several | - | HLX51_04415 or HLX51_10635 | -
MNXR137081_c10_r | 2 MNXM1 [cytosol_10] + MNXM1747 [cytosol_10] → 2 H+-e0 [extracellular space] + Itaconate-e0 [extracellular space] | several | - | HLX51_04075 or HLX51_06890 or HLX51_07395 | -
MNXR137081_c10 | 2 H+-e0 [extracellular space] + Itaconate-e0 [extracellular space] → 2 MNXM1 [cytosol_10] + MNXM1747 [cytosol_10] | several | - | HLX51_13985 | -
MNXR97148_c10_r | MNXM1 [cytosol_10] + MNXM544 [cytosol_10] → H+-e0 [extracellular space] + D-Arabinose-e0 [extracellular space] | several | - | HLX51_08335 and HLX51_10625 | -
MNXR97325_c10 | H+-e0 [extracellular space] + Deoxyguanosine-e0 [extracellular space] → MNXM1 [cytosol_10] + MNXM647 [cytosol_10] | several | - | HLX51_04415 or HLX51_10635 | -
MNXR137640_c10_r | MNXM1 [cytosol_10] + MNXM736618 [cytosol_10] → H+-e0 [extracellular space] + MNXM736618 [extracellular space] | several | - | HLX51_02945 | -
MNXR97838_c10 | H+-e0 [extracellular space] + D-Lactate-e0 [extracellular space] → MNXM1 [cytosol_10] + MNXM731834 [cytosol_10] | several | - | HLX51_03840 or HLX51_04835 | -
MNXR95090_c10_r | MNXM1 [cytosol_10] + MNXM729972 [cytosol_10] → H+-e0 [extracellular space] + 5-Methylthio-D-ribose-e0 [extracellular space] | several | - | - | -
MNXR97820_c10 | H+-e0 [extracellular space] + MNXM492 [extracellular space] → MNXM1 [cytosol_10] + MNXM492 [cytosol_10] | several | - | HLX51_14630 | -
export_MNXM1_10 | MNXM1 [cytosol_10] → H+-e0 [extracellular space] | several | - | - | -
MNXR135804_c10 | H+-e0 [extracellular space] + Decanoate-e0 [extracellular space] + MNXM3 [cytosol_10] + MNXM727276 [cytosol_10] → 2 MNXM1 [cytosol_10] + MNXM11 [cytosol_10] + MNXM728294 [cytosol_10] + MNXM1092836 [cytosol_10] | several | - | HLX51_01105 and (HLX51_03200 or HLX51_03985 or HLX51_11945 or HLX51_13790 or HLX51_14530) | -
MNXR135805_c10 | H+-e0 [extracellular space] + ddca-e0 [extracellular space] + MNXM3 [cytosol_10] + MNXM727276 [cytosol_10] → 2 MNXM1 [cytosol_10] + MNXM11 [cytosol_10] + MNXM728294 [cytosol_10] + MNXM1104435 [cytosol_10] | several | - | HLX51_03785 or HLX51_09455 or HLX51_09515 or HLX51_13925 | -
MNXR188940_c10 | H+-e0 [extracellular space] + Myristic acid-e0 [extracellular space] + MNXM3 [cytosol_10] + MNXM727276 [cytosol_10] → 2 MNXM1 [cytosol_10] + MNXM11 [cytosol_10] + MNXM728294 [cytosol_10] + MNXM1104283 [cytosol_10] | several | - | HLX51_03485 | -
MNXR135807_c10 | H+-e0 [extracellular space] + tetradecenoate-e0 [extracellular space] + MNXM3 [cytosol_10] + MNXM727276 [cytosol_10] → MNXM1 [cytosol_10] + MNXM11 [cytosol_10] + MNXM728294 [cytosol_10] + MNXM83848 [cytosol_10] | several | - | HLX51_04955 | -
MNXR188609_c10 | H+-e0 [extracellular space] + Palmitate-e0 [extracellular space] + MNXM3 [cytosol_10] + MNXM727276 [cytosol_10] → 2 MNXM1 [cytosol_10] + MNXM11 [cytosol_10] + MNXM728294 [cytosol_10] + MNXM1106160 [cytosol_10] | several | - | HLX51_10715 | -
MNXR135808_c10 | H+-e0 [extracellular space] + hexadecenoate-e0 [extracellular space] + MNXM3 [cytosol_10] + MNXM727276 [cytosol_10] → MNXM1 [cytosol_10] + MNXM11 [cytosol_10] + MNXM728294 [cytosol_10] + MNXM56353 [cytosol_10] | several | - | HLX51_10715 | -
MNXR188563_c10 | H+-e0 [extracellular space] + ocdca-e0 [extracellular space] + MNXM3 [cytosol_10] + MNXM727276 [cytosol_10] → 2 MNXM1 [cytosol_10] + MNXM11 [cytosol_10] + MNXM728294 [cytosol_10] + MNXM1104352 [cytosol_10] | several | - | HLX51_10715 | -
MNXR135809_c10 | H+-e0 [extracellular space] + octadecenoate-e0 [extracellular space] + MNXM3 [cytosol_10] + MNXM727276 [cytosol_10] → MNXM1 [cytosol_10] + MNXM11 [cytosol_10] + MNXM728294 [cytosol_10] + MNXM1105956 [cytosol_10] | several | - | HLX51_10715 | -
MNXR135810_c10 | H+-e0 [extracellular space] + Hexanoate-e0 [extracellular space] + MNXM3 [cytosol_10] + MNXM727276 [cytosol_10] → 2 MNXM1 [cytosol_10] + MNXM11 [cytosol_10] + MNXM728294 [cytosol_10] + MNXM1103616 [cytosol_10] | several | - | HLX51_10715 | -
MNXR135811_c10 | H+-e0 [extracellular space] + octanoate-e0 [extracellular space] + MNXM3 [cytosol_10] + MNXM727276 [cytosol_10] → 2 MNXM1 [cytosol_10] + MNXM11 [cytosol_10] + MNXM728294 [cytosol_10] + MNXM1093479 [cytosol_10] | several | - | HLX51_08685 | -
MNXR104623_c10 | H+-e0 [extracellular space] + MNXM25 [cytosol_10] → Succinate-e0 [extracellular space] + MNXM1 [cytosol_10] | several | - | HLX51_01975 | -
MNXR104618_c10 | Succinate-e0 [extracellular space] + H2O [cytosol_10] + MNXM3 [cytosol_10] → MNXM1 [cytosol_10] + MNXM9 [cytosol_10] + MNXM40333 [cytosol_10] + MNXM25 [cytosol_10] | several | - | HLX51_13395 | -
MNXR137659_c10_r | Menaquinone 7-e0 [extracellular space] + MNXM25 [cytosol_10] → mql7-e0 [extracellular space] + MNXM737340 [cytosol_10] | several | - | HLX51_02945 | -
MNXR99714_c10 | H+-e0 [extracellular space] + MNXM737340 [cytosol_10] → Fumarate-e0 [extracellular space] + MNXM1 [cytosol_10] | several | - | (HLX51_04185 or HLX51_10625 or HLX51_11205) and HLX51_10625 | -
MNXR99713_c5 | 2 H+-e0 [extracellular space] + Fumarate-e0 [extracellular space] → 2 MNXM1 [cytosol_5] + MNXM737340 [cytosol_5] | several | - | HLX47_RS12810 | -
MNXR100754_c5 | 2 MNXM1 [cytosol_5] + MNXM1108018 [cytosol_5] + MNXM509 [cytosol_5] → 2 H+-e0 [extracellular space] + MNXM223 [cytosol_5] | several | - | HLX47_RS02490 | -
MNXR104496_c10 | H+-e0 [extracellular space] + Spermidine-e0 [extracellular space] → MNXM1 [cytosol_10] + MNXM124 [cytosol_10] | several | - | HLX51_10535 | -
MNXR101490_c10 | H+-e0 [extracellular space] + L-Methionine-e0 [extracellular space] → MNXM1 [cytosol_10] + MNXM738804 [cytosol_10] | several | - | HLX51_10535 | -
MNXR178938_c10 | H+-e0 [extracellular space] + Maltose-e0 [extracellular space] → MNXM1 [cytosol_10] + MNXM1106000 [cytosol_10] | several | - | HLX51_10535 | -
MNXR100260_c10 | H+-e0 [extracellular space] + L-Glutamine-e0 [extracellular space] → MNXM1 [cytosol_10] + MNXM37 [cytosol_10] | several | - | HLX51_03840 | -
MNXR100262_c10 | H+-e0 [extracellular space] + MNXM37 [cytosol_10] → L-Glutamine-e0 [extracellular space] + MNXM1 [cytosol_10] | several | - | HLX51_04955 | -
MNXR100258_c5 | L-Glutamine-e0 [extracellular space] + H2O [cytosol_5] + MNXM3 [cytosol_5] → MNXM1 [cytosol_5] + MNXM9 [cytosol_5] + MNXM37 [cytosol_5] + MNXM40333 [cytosol_5] | several | - | HLX47_RS10065 or HLX47_RS12810 | -
MNXR100755_c5 | 2 MNXM1 [cytosol_5] + MNXM1108018 [cytosol_5] + MNXM2178 [cytosol_5] → 2 H+-e0 [extracellular space] + MNXM558 [cytosol_5] | several | - | HLX47_RS02490 | -
MNXR151242_c10 | H+-e0 [extracellular space] + L-Cysteine-e0 [extracellular space] → MNXM1 [cytosol_10] + MNXM738068 [cytosol_10] | several | - | HLX51_14100 | -
MNXR97026_c10 | H2O [cytosol_10] + MNXM3 [cytosol_10] + MNXM738068 [cytosol_10] → L-Cysteine-e0 [extracellular space] + MNXM1 [cytosol_10] + MNXM9 [cytosol_10] + MNXM40333 [cytosol_10] | several | - | HLX51_04415 or HLX51_10635 | -
MNXR151386_c5 | L-Cysteine-e0 [extracellular space] + H2O [cytosol_5] + MNXM3 [cytosol_5] → MNXM1 [cytosol_5] + MNXM9 [cytosol_5] + MNXM40333 [cytosol_5] + MNXM738068 [cytosol_5] | several | - | HLX47_RS05180 or HLX47_RS04270 or HLX47_RS03575 or HLX47_RS06120 or HLX47_RS06200 or HLX47_RS07955 or HLX47_RS10780 | -
MNXR137699_c5 | MNXM1 [cytosol_5] + MNXM10 [cytosol_5] + 2 MNXM27 [cytosol_5] + MNXM232 [cytosol_5] → 2 Na+-e0 [extracellular space] + MNXM8 [cytosol_5] + MNXM191 [cytosol_5] | several | - | HLX47_RS02060 or HLX47_RS02055 or HLX47_RS13155 | -
MNXR100351_c10 | Na+-e0 [extracellular space] + Glycine-e0 [extracellular space] → MNXM29 [cytosol_10] + MNXM27 [cytosol_10] | several | - | HLX51_06135 or HLX51_08570 or HLX51_08935 | -
MNXR100351_c10_r | MNXM29 [cytosol_10] + MNXM27 [cytosol_10] → Na+-e0 [extracellular space] + Glycine-e0 [extracellular space] | several | - | HLX51_02285 or HLX51_03970 or HLX51_04020 or HLX51_04390 or HLX51_05120 or HLX51_05640 or HLX51_05850 or HLX51_07650 or HLX51_08970 or HLX51_09130 or HLX51_10095 or HLX51_13265 or HLX51_13760 or HLX51_13905 | -
MNXR104346_c10 | Na+-e0 [extracellular space] + L-Serine-e0 [extracellular space] → MNXM737787 [cytosol_10] + MNXM27 [cytosol_10] | several | - | HLX51_03970 or HLX51_04390 or HLX51_05120 or HLX51_07650 or HLX51_08970 or HLX51_09130 or HLX51_10095 or HLX51_13265 or HLX51_13760 | -
MNXR104346_c10_r | MNXM737787 [cytosol_10] + MNXM27 [cytosol_10] → Na+-e0 [extracellular space] + L-Serine-e0 [extracellular space] | several | - | HLX51_09645 | -
MNXR101907_c10 | Na+-e0 [extracellular space] + MNXM95 [cytosol_10] → K+-e0 [extracellular space] + MNXM27 [cytosol_10] | several | - | - | -
MNXR101907_c10_r | K+-e0 [extracellular space] + MNXM27 [cytosol_10] → Na+-e0 [extracellular space] + MNXM95 [cytosol_10] | several | - | HLX51_14235 and HLX51_14240 | -
MNXR104467_c10 | 2 Na+-e0 [extracellular space] + Sulfate-e0 [extracellular space] → MNXM58 [cytosol_10] + 2 MNXM27 [cytosol_10] | several | - | - | -
MNXR104467_c10_r | MNXM58 [cytosol_10] + 2 MNXM27 [cytosol_10] → 2 Na+-e0 [extracellular space] + Sulfate-e0 [extracellular space] | several | - | HLX51_02035 or HLX51_02945 | -
MNXR102849_c5 | 2 Na+-e0 [extracellular space] + Phosphate-e0 [extracellular space] → MNXM9 [cytosol_5] + 2 MNXM27 [cytosol_5] | several | - | HLX47_RS03575 or HLX47_RS07745 or HLX47_RS06840 or HLX47_RS07955 | -
MNXR101802_c5 | H2O [cytosol_5] + MNXM3 [cytosol_5] + MNXM27 [cytosol_5] → Na+-e0 [extracellular space] + MNXM1 [cytosol_5] + MNXM9 [cytosol_5] + MNXM40333 [cytosol_5] | several | - | HLX47_RS04270 or HLX47_RS03575 or HLX47_RS07955 or HLX47_RS10960 | -
MNXR142948_c5 | MNXM1 [cytosol_5] + MNXM738432 [cytosol_5] → H+-e0 [extracellular space] + Deoxycholate-e0 [extracellular space] | several | - | HLX47_RS03945 | -
MNXR102225_c10 | H+-e0 [extracellular space] + MNXM741175 [cytosol_10] → Ornithine-e0 [extracellular space] + MNXM1 [cytosol_10] | several | - | HLX51_14100 | -
MNXR102222_c5 | Ornithine-e0 [extracellular space] + H2O [cytosol_5] + MNXM3 [cytosol_5] → MNXM1 [cytosol_5] + MNXM9 [cytosol_5] + MNXM40333 [cytosol_5] + MNXM741175 [cytosol_5] | several | - | HLX47_RS10180 | -
rxn90055_c5 | 4 Na+-e0 [extracellular space] + MNXM1 [cytosol_5] + MNXM9 [cytosol_5] + MNXM40333 [cytosol_5] → H2O [cytosol_5] + MNXM3 [cytosol_5] + 4 MNXM27 [cytosol_5] | several | - | - | -
MNXR102849_c5_r | MNXM9 [cytosol_5] + 2 MNXM27 [cytosol_5] → 2 Na+-e0 [extracellular space] + Phosphate-e0 [extracellular space] | several | - | HLX47_RS04270 or HLX47_RS03575 or HLX47_RS06260 or HLX47_RS07955 or HLX47_RS10960 | -
MNXR95692_c5 | L-Alanine-e0 [extracellular space] + Na+-e0 [extracellular space] → MNXM1105732 [cytosol_5] + MNXM27 [cytosol_5] | several | - | HLX47_RS03575 or HLX47_RS06840 or HLX47_RS07955 | -
MNXR95692_c5_r | MNXM1105732 [cytosol_5] + MNXM27 [cytosol_5] → L-Alanine-e0 [extracellular space] + Na+-e0 [extracellular space] | several | - | HLX47_RS04270 or HLX47_RS03575 or HLX47_RS07955 or HLX47_RS10960 | -
MNXR151244_c5 | H+-e0 [extracellular space] + L-Alanine-e0 [extracellular space] → MNXM1 [cytosol_5] + MNXM1105732 [cytosol_5] | several | - | HLX47_RS03940 or HLX47_RS05395 or HLX47_RS06465 or HLX47_RS08990 or HLX47_RS13250 | -
MNXR151244_c5_r | MNXM1 [cytosol_5] + MNXM1105732 [cytosol_5] → H+-e0 [extracellular space] + L-Alanine-e0 [extracellular space] | several | - | HLX47_RS01530 or HLX47_RS04670 or HLX47_RS06145 or HLX47_RS06260 or HLX47_RS11690 or HLX47_RS13670 | -
MNXR95703_c5 | L-Alanine-e0 [extracellular space] + H2O [cytosol_5] + MNXM3 [cytosol_5] → MNXM1 [cytosol_5] + MNXM9 [cytosol_5] + MNXM40333 [cytosol_5] + MNXM1105732 [cytosol_5] | several | - | HLX47_RS10135 | -
rxn90057_c5 | 4 MNXM1 [cytosol_5] + 2 MNXM169 [cytosol_5] → 2 H+-e0 [extracellular space] + MNXM1108018 [cytosol_5] + 2 MNXM178 [cytosol_5] | several | - | - | -
rxn90057_c5_r | 2 H+-e0 [extracellular space] + MNXM1108018 [cytosol_5] + 2 MNXM178 [cytosol_5] → 4 MNXM1 [cytosol_5] + 2 MNXM169 [cytosol_5] | several | - | - | -
MNXR96106_c5_r | MNXM1108206 [cytosol_5] + MNXM1 [cytosol_5] → H+-e0 [extracellular space] + L-Aspartate-e0 [extracellular space] | several | - | HLX47_RS00945 or HLX47_RS04640 or HLX47_RS06785 | -
MNXR96103_c5 | L-Aspartate-e0 [extracellular space] + H2O [cytosol_5] + MNXM3 [cytosol_5] → MNXM1108206 [cytosol_5] + MNXM1 [cytosol_5] + MNXM9 [cytosol_5] + MNXM40333 [cytosol_5] | several | - | HLX47_RS04215 | -
MNXR191136_c5_r | MNXM1 [cytosol_5] + MNXM1106761 [cytosol_5] → H+-e0 [extracellular space] + L-Leucine-e0 [extracellular space] | several | - | HLX47_RS06920 or HLX47_RS12600 | -
MNXR151629_c10 | H+-e0 [extracellular space] + MNXM735208 [extracellular space] → MNXM1 [cytosol_10] + MNXM735208 [cytosol_10] | several | - | HLX51_06695 | -
MNXR101278_c10 | H+-e0 [extracellular space] + MNXM731835 [cytosol_10] → L-Lactate-e0 [extracellular space] + MNXM1 [cytosol_10] | several | - | - | -
MNXR101277_c5 | H+-e0 [extracellular space] + L-Lactate-e0 [extracellular space] → MNXM1 [cytosol_5] + MNXM731835 [cytosol_5] | several | - | (HLX47_RS00050 or HLX47_RS00830 or HLX47_RS01045 or HLX47_RS05295 or HLX47_RS05290) and HLX47_RS00450 and (HLX47_RS01510 or HLX47_RS11450) | -
MNXR100822_c5_r | MNXM1 [cytosol_5] + MNXM728337 [cytosol_5] → H+-e0 [extracellular space] + L-Isoleucine-e0 [extracellular space] | several | - | HLX47_RS06920 or HLX47_RS12600 | -
MNXR96371_c10 | H+-e0 [extracellular space] + MNXM217 [extracellular space] → MNXM1 [cytosol_10] + MNXM217 [cytosol_10] | several | - | HLX51_13925 or HLX51_14810 | -
MNXR104731_c10 | H+-e0 [extracellular space] + MNXM282 [extracellular space] → MNXM1 [cytosol_10] + MNXM282 [cytosol_10] | several | - | HLX51_13925 | -
MNXR97148_c10 | H+-e0 [extracellular space] + D-Arabinose-e0 [extracellular space] → MNXM1 [cytosol_10] + MNXM544 [cytosol_10] | several | - | HLX51_13985 | -
MNXR100825_c10 | H+-e0 [extracellular space] + MNXM728337 [cytosol_10] → L-Isoleucine-e0 [extracellular space] + MNXM1 [cytosol_10] | several | - | HLX51_05245 or HLX51_07875 | -
MNXR100821_c14 | L-Isoleucine-e0 [extracellular space] + MNXM3 [cytosol_14] + H2O [cytosol_14] → MNXM1 [cytosol_14] + MNXM40333 [cytosol_14] + MNXM9 [cytosol_14] + MNXM728337 [cytosol_14] | several | - | HLV39_RS00770 or HLV39_RS03375 or HLV39_RS06670 or HLV39_RS12730 | -
MNXR100823_c5 | Na+-e0 [extracellular space] + L-Isoleucine-e0 [extracellular space] → MNXM728337 [cytosol_5] + MNXM27 [cytosol_5] | several | - | HLX47_RS04270 or HLX47_RS04160 or HLX47_RS03575 or HLX47_RS06120 or HLX47_RS06200 or HLX47_RS06305 or HLX47_RS07955 | -
MNXR100261_c5_r | MNXM37 [cytosol_5] + MNXM27 [cytosol_5] → Na+-e0 [extracellular space] + L-Glutamine-e0 [extracellular space] | several | - | HLX47_RS03575 or HLX47_RS07025 or HLX47_RS10960 | -
MNXR100261_c5 | Na+-e0 [extracellular space] + L-Glutamine-e0 [extracellular space] → MNXM37 [cytosol_5] + MNXM27 [cytosol_5] | several | - | HLX47_RS03575 or HLX47_RS07745 or HLX47_RS06840 or HLX47_RS07955 | -
MNXR103197_c5_r | MNXM114 [cytosol_5] + MNXM27 [cytosol_5] → L-Proline-e0 [extracellular space] + Na+-e0 [extracellular space] | several | - | HLX47_RS06920 or HLX47_RS12335 | -
MNXR103210_c5 | L-Proline-e0 [extracellular space] + H2O [cytosol_5] + MNXM3 [cytosol_5] → MNXM1 [cytosol_5] + MNXM9 [cytosol_5] + MNXM40333 [cytosol_5] + MNXM114 [cytosol_5] | several | - | HLX47_RS07570 | -
MNXR146138_c5_r | MNXM1 [cytosol_5] + MNXM114 [cytosol_5] → H+-e0 [extracellular space] + L-Proline-e0 [extracellular space] | several | - | HLX47_RS01355 or HLX47_RS06245 or HLX47_RS06935 | -
MNXR103197_c5 | L-Proline-e0 [extracellular space] + Na+-e0 [extracellular space] → MNXM114 [cytosol_5] + MNXM27 [cytosol_5] | several | - | HLX47_RS07335 or HLX47_RS06920 | -
MNXR100823_c5_r | MNXM728337 [cytosol_5] + MNXM27 [cytosol_5] → Na+-e0 [extracellular space] + L-Isoleucine-e0 [extracellular space] | several | - | HLX47_RS06920 or HLX47_RS12335 | -
MNXR105189_c5 | L-Valine-e0 [extracellular space] + Na+-e0 [extracellular space] → MNXM199 [cytosol_5] + MNXM27 [cytosol_5] | several | - | HLX47_RS04270 or HLX47_RS03575 or HLX47_RS06120 or HLX47_RS06200 | -
MNXR105189_c5_r | MNXM199 [cytosol_5] + MNXM27 [cytosol_5] → L-Valine-e0 [extracellular space] + Na+-e0 [extracellular space] | several | - | HLX47_RS06920 or HLX47_RS12600 | -
MNXR105187_c5 | L-Valine-e0 [extracellular space] + H2O [cytosol_5] + MNXM3 [cytosol_5] → MNXM1 [cytosol_5] + MNXM9 [cytosol_5] + MNXM40333 [cytosol_5] + MNXM199 [cytosol_5] | several | - | HLX47_RS00945 or HLX47_RS04640 or HLX47_RS06785 | -
MNXR105188_c5_r | MNXM1 [cytosol_5] + MNXM199 [cytosol_5] → H+-e0 [extracellular space] + L-Valine-e0 [extracellular space] | several | - | HLX47_RS08225 | -
MNXR105188_c5 | H+-e0 [extracellular space] + L-Valine-e0 [extracellular space] → MNXM1 [cytosol_5] + MNXM199 [cytosol_5] | several | - | HLX47_RS09845 | -
MNXR100300_c5_r | MNXM1 [cytosol_5] + MNXM741173 [cytosol_5] → H+-e0 [extracellular space] + L-Glutamate-e0 [extracellular space] | several | - | HLX47_RS06920 or HLX47_RS12600 | -
MNXR105005_c10 | H+-e0 [extracellular space] + MNXM76 [cytosol_10] → MNXM76 [extracellular space] + MNXM1 [cytosol_10] | several | - | HLX51_04165 or HLX51_11210 | -
MNXR105003_c5 | H+-e0 [extracellular space] + MNXM76 [extracellular space] → MNXM1 [cytosol_5] + MNXM76 [cytosol_5] | several | - | HLX47_RS06920 or HLX47_RS12335 | -
MNXR104850_c5_r | MNXM1 [cytosol_5] + MNXM142 [cytosol_5] → H+-e0 [extracellular space] + L-Threonine-e0 [extracellular space] | several | - | HLX47_RS06920 or HLX47_RS10580 | -
MNXR104849_c5 | L-Threonine-e0 [extracellular space] + H2O [cytosol_5] + MNXM3 [cytosol_5] → MNXM1 [cytosol_5] + MNXM9 [cytosol_5] + MNXM40333 [cytosol_5] + MNXM142 [cytosol_5] | several | - | HLX47_RS06800 or HLX47_RS09295 or HLX47_RS11690 | -
MNXR104851_c5 | H+-e0 [extracellular space] + MNXM142 [cytosol_5] → L-Threonine-e0 [extracellular space] + MNXM1 [cytosol_5] | several | - | HLX47_RS06925 | -
MNXR104850_c5 | H+-e0 [extracellular space] + L-Threonine-e0 [extracellular space] → MNXM1 [cytosol_5] + MNXM142 [cytosol_5] | several | - | HLX47_RS06920 or HLX47_RS12335 | -
MNXR104842_c5_r | MNXM142 [cytosol_5] + MNXM27 [cytosol_5] → L-Threonine-e0 [extracellular space] + Na+-e0 [extracellular space] | several | - | HLX47_RS02115 or HLX47_RS05275 or HLX47_RS05540 or HLX47_RS05580 or HLX47_RS12220 or HLX47_RS13135 or HLX47_RS13245 or HLX47_RS13790 | -
MNXR104842_c5 | L-Threonine-e0 [extracellular space] + Na+-e0 [extracellular space] → MNXM142 [cytosol_5] + MNXM27 [cytosol_5] | several | - | - | -
MNXR100285_c5_r | MNXM741173 [cytosol_5] + MNXM27 [cytosol_5] → Na+-e0 [extracellular space] + L-Glutamate-e0 [extracellular space] | several | - | HLX47_RS06920 or HLX47_RS12600 | -
MNXR100285_c5 | Na+-e0 [extracellular space] + L-Glutamate-e0 [extracellular space] → MNXM741173 [cytosol_5] + MNXM27 [cytosol_5] | several | - | HLX47_RS06920 or HLX47_RS10465 | -
MNXR152868_c5_r | MNXM26 [cytosol_5] + MNXM27 [cytosol_5] → Acetate-e0 [extracellular space] + Na+-e0 [extracellular space] | several | - | HLX47_RS10465 | -
MNXR95429_c5 | H+-e0 [extracellular space] + Acetate-e0 [extracellular space] → MNXM1 [cytosol_5] + MNXM26 [cytosol_5] | several | - | HLX47_RS02145 or HLX47_RS04570 or HLX47_RS05395 or HLX47_RS06465 or HLX47_RS08990 | -
MNXR105003_c5_r | MNXM1 [cytosol_5] + MNXM76 [cytosol_5] → H+-e0 [extracellular space] + MNXM76 [extracellular space] | several | - | HLX47_RS04545 | -
MNXR137640_c10 | H+-e0 [extracellular space] + MNXM736618 [extracellular space] → MNXM1 [cytosol_10] + MNXM736618 [cytosol_10] | several | - | HLX51_04075 or HLX51_06890 or HLX51_07395 | -
MNXR95090_c10 | H+-e0 [extracellular space] + 5-Methylthio-D-ribose-e0 [extracellular space] → MNXM1 [cytosol_10] + MNXM729972 [cytosol_10] | several | - | - | -
MNXR153252_c10 | H+-e0 [extracellular space] + MNXM726638 [cytosol_10] → CO-e0 [extracellular space] + MNXM1 [cytosol_10] | several | - | - | -
MNXR153252_c5_r | CO-e0 [extracellular space] + MNXM1 [cytosol_5] → H+-e0 [extracellular space] + MNXM726638 [cytosol_5] | several | - | - | -
MNXR100951_c10_r | H+-e0 [extracellular space] + MNXM95 [cytosol_10] → K+-e0 [extracellular space] + MNXM1 [cytosol_10] | several | - | HLX51_00035 and HLX51_11225 and HLX51_11230 | -
MNXR101907_c5_r | K+-e0 [extracellular space] + MNXM27 [cytosol_5] → Na+-e0 [extracellular space] + MNXM95 [cytosol_5] | several | - | HLX47_RS08780 | -
MNXR152868_c5 | Acetate-e0 [extracellular space] + Na+-e0 [extracellular space] → MNXM26 [cytosol_5] + MNXM27 [cytosol_5] | several | - | (HLX47_RS04420 or HLX47_RS04325) and (HLX47_RS10405 or HLX47_RS11605) and HLX47_RS12305 and HLX47_RS12315 | -
MNXR95429_c5_r | MNXM1 [cytosol_5] + MNXM26 [cytosol_5] → H+-e0 [extracellular space] + Acetate-e0 [extracellular space] | several | - | HLX47_RS08990 or HLX47_RS13250 | -
MNXR96796_c10_r | H+-e0 [extracellular space] + 2 MNXM735978 [cytosol_10] → 2 Cl--e0 [extracellular space] + MNXM1 [cytosol_10] | several | - | HLX51_03045 or HLX51_06405 or HLX51_13925 | -
MNXR96796_c13 | 2 Cl--e0 [extracellular space] + MNXM1 [cytosol_13] → H+-e0 [extracellular space] + 2 MNXM735978 [cytosol_13] | several | - | HLV40_RS12480 | -
rxn90057_c10_r | 2 H+-e0 [extracellular space] + MNXM1108018 [cytosol_10] + 2 MNXM178 [cytosol_10] → 4 MNXM1 [cytosol_10] + 2 MNXM169 [cytosol_10] | several | - | - | -
MNXR96106_c5 | H+-e0 [extracellular space] + L-Aspartate-e0 [extracellular space] → MNXM1108206 [cytosol_5] + MNXM1 [cytosol_5] | several | - | HLX47_RS07335 or HLX47_RS06920 | -
MNXR95953_c5_r | MNXM1 [cytosol_5] + MNXM739527 [cytosol_5] → H+-e0 [extracellular space] + L-Arginine-e0 [extracellular space] | several | - | HLX47_RS06465 | -
MNXR100822_c5 | H+-e0 [extracellular space] + L-Isoleucine-e0 [extracellular space] → MNXM1 [cytosol_5] + MNXM728337 [cytosol_5] | several | - | HLX47_RS03575 or HLX47_RS07025 or HLX47_RS10960 | -
MNXR146002_c5_r | MNXM1 [cytosol_5] + MNXM741664 [cytosol_5] → H+-e0 [extracellular space] + MNXM741664 [extracellular space] | several | - | HLX47_RS04670 or HLX47_RS06800 or HLX47_RS13670 | -
MNXR100300_c5 | H+-e0 [extracellular space] + L-Glutamate-e0 [extracellular space] → MNXM1 [cytosol_5] + MNXM741173 [cytosol_5] | several | - | HLX47_RS06920 or HLX47_RS10465 | -
MNXR104352_c5_r | MNXM1 [cytosol_5] + MNXM737787 [cytosol_5] → H+-e0 [extracellular space] + L-Serine-e0 [extracellular space] | several | - | HLX47_RS05750 or HLX47_RS09295 or HLX47_RS11690 | -
MNXR95953_c5 | H+-e0 [extracellular space] + L-Arginine-e0 [extracellular space] → MNXM1 [cytosol_5] + MNXM739527 [cytosol_5] | several | - | HLX47_RS06920 or HLX47_RS12335 | -
MNXR102872_c5_r | 2 MNXM1 [cytosol_5] + MNXM9 [cytosol_5] → 2 H+-e0 [extracellular space] + Phosphate-e0 [extracellular space] | several | - | HLX47_RS04270 or HLX47_RS03575 or HLX47_RS10960 | -
MNXR101267_c5 | H+-e0 [extracellular space] + MNXM1106164 [cytosol_5] → L-Lysine-e0 [extracellular space] + MNXM1 [cytosol_5] | several | - | HLX47_RS06920 or HLX47_RS12335 | -
MNXR101265_c5 | L-Lysine-e0 [extracellular space] + H2O [cytosol_5] + MNXM3 [cytosol_5] → MNXM1 [cytosol_5] + MNXM9 [cytosol_5] + MNXM40333 [cytosol_5] + MNXM1106164 [cytosol_5] | several | - | HLX47_RS12810 | -
MNXR101266_c5_r | MNXM1 [cytosol_5] + MNXM1106164 [cytosol_5] → H+-e0 [extracellular space] + L-Lysine-e0 [extracellular space] | several | - | HLX47_RS05395 or HLX47_RS08990 | -
MNXR101266_c5 | H+-e0 [extracellular space] + L-Lysine-e0 [extracellular space] → MNXM1 [cytosol_5] + MNXM1106164 [cytosol_5] | several | - | HLX47_RS11675 | -
MNXR100334_c5_r | MNXM1 [cytosol_5] + MNXM222 [cytosol_5] → H+-e0 [extracellular space] + MNXM222 [extracellular space] | several | - | - | -
MNXR146002_c5 | H+-e0 [extracellular space] + MNXM741664 [extracellular space] → MNXM1 [cytosol_5] + MNXM741664 [cytosol_5] | several | - | HLX47_RS06920 or HLX47_RS12335 | -
MNXR152781_c5_r | MNXM1 [cytosol_5] + MNXM1106046 [cytosol_5] → H+-e0 [extracellular space] + MNXM1106046 [extracellular space] | several | - | HLX47_RS03720 or HLX47_RS03575 or HLX47_RS01935 or HLX47_RS01900 or HLX47_RS04570 or HLX47_RS05630 or HLX47_RS06170 or HLX47_RS06235 or HLX47_RS07665 or HLX47_RS10960 or HLX47_RS12765 | -
MNXR152781_c5 | H+-e0 [extracellular space] + MNXM1106046 [extracellular space] → MNXM1 [cytosol_5] + MNXM1106046 [cytosol_5] | several | - | HLX47_RS04270 or HLX47_RS03575 | -
MNXR95661_c5_r | 2 MNXM1 [cytosol_5] + MNXM20 [cytosol_5] → 2 H+-e0 [extracellular space] + 2-Oxoglutarate-e0 [extracellular space] | several | - | HLX47_RS01145 or HLX47_RS01110 or HLX47_RS03720 or HLX47_RS04990 or HLX47_RS06235 or HLX47_RS12075 | -
MNXR104352_c5 | H+-e0 [extracellular space] + L-Serine-e0 [extracellular space] → MNXM1 [cytosol_5] + MNXM737787 [cytosol_5] | several | - | HLX47_RS06920 or HLX47_RS12600 | -
MNXR126356_c5_r | MNXM1 [cytosol_5] + MNXM461 [cytosol_5] → H+-e0 [extracellular space] + L-Arabinose-e0 [extracellular space] | several | - | HLX47_RS04570 or HLX47_RS05395 or HLX47_RS08990 | -
MNXR102872_c5 | 2 H+-e0 [extracellular space] + Phosphate-e0 [extracellular space] → 2 MNXM1 [cytosol_5] + MNXM9 [cytosol_5] | several | - | HLX47_RS06920 or HLX47_RS12600 | -
MNXR192404_c5_r | MNXM1 [cytosol_5] + MNXM1107821 [cytosol_5] → H+-e0 [extracellular space] + L-Asparagine-e0 [extracellular space] | several | - | HLX47_RS03575 or HLX47_RS10045 | -
MNXR192404_c5 | H+-e0 [extracellular space] + L-Asparagine-e0 [extracellular space] → MNXM1 [cytosol_5] + MNXM1107821 [cytosol_5] | several | - | - | -
MNXR96067_c5 | H+-e0 [extracellular space] + MNXM1107821 [cytosol_5] → L-Asparagine-e0 [extracellular space] + MNXM1 [cytosol_5] | several | - | HLX47_RS06010 | -
MNXR96065_c5 | L-Asparagine-e0 [extracellular space] + H2O [cytosol_5] + MNXM3 [cytosol_5] → MNXM1 [cytosol_5] + MNXM9 [cytosol_5] + MNXM40333 [cytosol_5] + MNXM1107821 [cytosol_5] | several | - | HLX47_RS11605 | -
MNXR99713_c5_r | 2 MNXM1 [cytosol_5] + MNXM737340 [cytosol_5] → 2 H+-e0 [extracellular space] + Fumarate-e0 [extracellular space] | several | - | HLX47_RS04160 or HLX47_RS06120 or HLX47_RS06305 | -
MNXR95661_c5 | 2 H+-e0 [extracellular space] + 2-Oxoglutarate-e0 [extracellular space] → 2 MNXM1 [cytosol_5] + MNXM20 [cytosol_5] | several | - | HLX47_RS09325 or HLX47_RS09260 or HLX47_RS09220 or HLX47_RS11125 | -
MNXR94994_c5_r | MNXM1 [cytosol_5] + MNXM192 [cytosol_5] → H+-e0 [extracellular space] + GABA-e0 [extracellular space] | several | - | HLX47_RS05180 or HLX47_RS06785 | -
MNXR137724_c4 | GABA-e0 [extracellular space] + H2O [cytosol_4] + MNXM3 [cytosol_4] → MNXM1 [cytosol_4] + MNXM9 [cytosol_4] + MNXM40333 [cytosol_4] + MNXM192 [cytosol_4] | several | - | HLX46_RS05705 | -
MNXR137724_c11 | GABA-e0 [extracellular space] + H2O [cytosol_11] + MNXM3 [cytosol_11] → MNXM1 [cytosol_11] + MNXM40333 [cytosol_11] + MNXM9 [cytosol_11] + MNXM192 [cytosol_11] | several | - | HRD57_02975 and HRD57_02990 | -
MNXR137724_c7 | GABA-e0 [extracellular space] + H2O [cytosol_7] + MNXM3 [cytosol_7] → MNXM1 [cytosol_7] + MNXM9 [cytosol_7] + MNXM40333 [cytosol_7] + MNXM192 [cytosol_7] | several | - | HLX49_RS10600 | -
MNXR137724_c6 | GABA-e0 [extracellular space] + H2O [cytosol_6] + MNXM3 [cytosol_6] → MNXM1 [cytosol_6] + MNXM9 [cytosol_6] + MNXM40333 [cytosol_6] + MNXM192 [cytosol_6] | several | - | HLX48_RS02645 | -
MNXR137724_c14 | GABA-e0 [extracellular space] + MNXM3 [cytosol_14] + H2O [cytosol_14] → MNXM1 [cytosol_14] + MNXM40333 [cytosol_14] + MNXM9 [cytosol_14] + MNXM192 [cytosol_14] | several | - | HLV39_RS05655 or HLV39_RS13115 | -
MNXR94994_c5 | H+-e0 [extracellular space] + GABA-e0 [extracellular space] → MNXM1 [cytosol_5] + MNXM192 [cytosol_5] | several | - | HLX47_RS05850 or HLX47_RS09220 | -
MNXR144945_c5_r | MNXM1 [cytosol_5] + MNXM1108176 [cytosol_5] → H+-e0 [extracellular space] + Galactose-e0 [extracellular space] | several | - | HLX47_RS05240 or HLX47_RS04270 or HLX47_RS03575 or HLX47_RS01900 or HLX47_RS05630 or HLX47_RS06170 or HLX47_RS11625 | -
MNXR144941_c14 | Galactose-e0 [extracellular space] + MNXM3 [cytosol_14] + H2O [cytosol_14] → MNXM1 [cytosol_14] + MNXM40333 [cytosol_14] + MNXM9 [cytosol_14] + MNXM1108176 [cytosol_14] | several | - | HLV39_RS03960 | -
MNXR144941_c10 | Galactose-e0 [extracellular space] + H2O [cytosol_10] + MNXM3 [cytosol_10] → MNXM1 [cytosol_10] + MNXM9 [cytosol_10] + MNXM40333 [cytosol_10] + MNXM1108176 [cytosol_10] | several | - | HLX51_04480 | -
MNXR144941_c5 | Galactose-e0 [extracellular space] + H2O [cytosol_5] + MNXM3 [cytosol_5] → MNXM1 [cytosol_5] + MNXM9 [cytosol_5] + MNXM40333 [cytosol_5] + MNXM1108176 [cytosol_5] | several | - | HLX47_RS09685 | -
MNXR100209_c5_r | MNXM1 [cytosol_5] + MNXM341 [cytosol_5] → H+-e0 [extracellular space] + GLCN-e0 [extracellular space] | several | - | HLX47_RS10550 | -
MNXR126356_c5 | H+-e0 [extracellular space] + L-Arabinose-e0 [extracellular space] → MNXM1 [cytosol_5] + MNXM461 [cytosol_5] | several | - | HLX47_RS06785 | -
MNXR100309_c5_r | MNXM1 [cytosol_5] + MNXM66 [cytosol_5] → H+-e0 [extracellular space] + MNXM66 [extracellular space] | several | - | HLX47_RS04570 | -
MNXR144945_c5 | H+-e0 [extracellular space] + Galactose-e0 [extracellular space] → MNXM1 [cytosol_5] + MNXM1108176 [cytosol_5] | several | - | HLX47_RS04570 or HLX47_RS05395 or HLX47_RS08990 | -
MNXR100315_c5_r | MNXM1 [cytosol_5] + MNXM289 [cytosol_5] → H+-e0 [extracellular space] + BET-e0 [extracellular space] | several | - | HLX47_RS04270 or HLX47_RS03575 or HLX47_RS10960 | -
MNXR100209_c5 | H+-e0 [extracellular space] + GLCN-e0 [extracellular space] → MNXM1 [cytosol_5] + MNXM341 [cytosol_5] | several | - | HLX47_RS04270 or HLX47_RS03575 or HLX47_RS04325 | -
MNXR100368_c5_r | MNXM1 [cytosol_5] + MNXM29 [cytosol_5] → H+-e0 [extracellular space] + Glycine-e0 [extracellular space] | several | - | HLX47_RS01530 or HLX47_RS04670 or HLX47_RS06120 or HLX47_RS06145 or HLX47_RS09295 or HLX47_RS11690 | -
MNXR100238_c5 | H+-e0 [extracellular space] + D-Glucose-e0 [extracellular space] → MNXM1 [cytosol_5] + MNXM1137670 [cytosol_5] | several | - | HLX47_RS00750 or HLX47_RS12035 | -
MNXR101277_c5_r | MNXM1 [cytosol_5] + MNXM731835 [cytosol_5] → H+-e0 [extracellular space] + L-Lactate-e0 [extracellular space] | several | - | HLX47_RS04570 or HLX47_RS05395 or HLX47_RS08990 or HLX47_RS13250 | -
MNXR100309_c5 | H+-e0 [extracellular space] + MNXM66 [extracellular space] → MNXM1 [cytosol_5] + MNXM66 [cytosol_5] | several | - | HLX47_RS03575 or HLX47_RS10045 | -
MNXR188371_c5_r | MNXM1 [cytosol_5] + MNXM1105842 [cytosol_5] → H+-e0 [extracellular space] + D-Mannose-e0 [extracellular space] | several | - | HLX47_RS01965 | -
MNXR188369_c6 | D-Mannose-e0 [extracellular space] + H2O [cytosol_6] + MNXM3 [cytosol_6] → MNXM1 [cytosol_6] + MNXM9 [cytosol_6] + MNXM40333 [cytosol_6] + MNXM1105842 [cytosol_6] | several | - | HLX48_RS06795 | -
MNXR188369_c14 | D-Mannose-e0 [extracellular space] + MNXM3 [cytosol_14] + H2O [cytosol_14] → MNXM1 [cytosol_14] + MNXM40333 [cytosol_14] + MNXM9 [cytosol_14] + MNXM1105842 [cytosol_14] | several | - | HLV39_RS04780 | -
MNXR188369_c10 | D-Mannose-e0 [extracellular space] + H2O [cytosol_10] + MNXM3 [cytosol_10] → MNXM1 [cytosol_10] + MNXM9 [cytosol_10] + MNXM40333 [cytosol_10] + MNXM1105842 [cytosol_10] | several | - | HLX51_02945 | -
MNXR145538_c5 | D-Mannose-e0 [extracellular space] + MNXM73 [cytosol_5] → MNXM23 [cytosol_5] + MNXM1105857 [cytosol_5] | several | - | HLX47_RS09385 | -
MNXR188371_c5 | H+-e0 [extracellular space] + D-Mannose-e0 [extracellular space] → MNXM1 [cytosol_5] + MNXM1105842 [cytosol_5] | several | - | HLX47_RS04570 | -
MNXR188384_c5_r | MNXM1 [cytosol_5] + MNXM1103965 [cytosol_5] → H+-e0 [extracellular space] + MNXM1103965 [extracellular space] | several | - | - | -
MNXR100315_c5 | H+-e0 [extracellular space] + BET-e0 [extracellular space] → MNXM1 [cytosol_5] + MNXM289 [cytosol_5] | several | - | HLX47_RS00660 or HLX47_RS02195 or HLX47_RS11880 or HLX47_RS12810 or HLX47_RS13425 or HLX47_RS01030 | -
MNXR101993_c5_r | MNXM1 [cytosol_5] + MNXM732398 [cytosol_5] → H+-e0 [extracellular space] + MNXM732398 [extracellular space] | several | - | HLX47_RS01265 | -
MNXR100368_c5 | H+-e0 [extracellular space] + Glycine-e0 [extracellular space] → MNXM1 [cytosol_5] + MNXM29 [cytosol_5] | several | - | HLX47_RS04705 | -
MNXR102224_c5_r | MNXM1 [cytosol_5] + MNXM741175 [cytosol_5] → H+-e0 [extracellular space] + Ornithine-e0 [extracellular space] | several | - | HLX47_RS01965 | -
MNXR101491_c5 | H+-e0 [extracellular space] + MNXM738804 [cytosol_5] → L-Methionine-e0 [extracellular space] + MNXM1 [cytosol_5] | several | - | HLX47_RS03970 or HLX47_RS03625 or HLX47_RS06120 | -
MNXR146309_c5_r | MNXM1 [cytosol_5] + MNXM733623 [cytosol_5] → H+-e0 [extracellular space] + L-Rhamnose-e0 [extracellular space] | several | - | HLX47_RS07615 | -
MNXR101993_c5 | H+-e0 [extracellular space] + MNXM732398 [extracellular space] → MNXM1 [cytosol_5] + MNXM732398 [cytosol_5] | several | - | HLX47_RS03575 or HLX47_RS07745 or HLX47_RS06840 or HLX47_RS07955 | -
MNXR104291_c5_r | MNXM1 [cytosol_5] + MNXM736685 [cytosol_5] → H+-e0 [extracellular space] + MNXM736685 [extracellular space] | several | - | HLX47_RS06980 or HLX47_RS06975 | -
MNXR102224_c5 | H+-e0 [extracellular space] + Ornithine-e0 [extracellular space] → MNXM1 [cytosol_5] + MNXM741175 [cytosol_5] | several | - | HLX47_RS04570 or HLX47_RS05395 or HLX47_RS08990 or HLX47_RS13250 | -
MNXR97798_c5_r | MNXM1 [cytosol_5] + MNXM694 [cytosol_5] → H+-e0 [extracellular space] + MNXM694 [extracellular space] | several | - | HLX47_RS12155 | -
MNXR146138_c5 | H+-e0 [extracellular space] + L-Proline-e0 [extracellular space] → MNXM1 [cytosol_5] + MNXM114 [cytosol_5] | several | - | HLX47_RS01965 | -
MNXR104466_c5_r | 2 MNXM1 [cytosol_5] + MNXM58 [cytosol_5] → 2 H+-e0 [extracellular space] + Sulfate-e0 [extracellular space] | several | - | HLX47_RS07755 | -
MNXR104030_c5 | H+-e0 [extracellular space] + MNXM270 [extracellular space] → MNXM1 [cytosol_5] + MNXM270 [cytosol_5] | several | - | HLX47_RS01265 | -
MNXR104622_c5_r | 2 MNXM1 [cytosol_5] + MNXM25 [cytosol_5] → 2 H+-e0 [extracellular space] + Succinate-e0 [extracellular space] | several | - | HLX47_RS07615 | -
MNXR146309_c5 | H+-e0 [extracellular space] + L-Rhamnose-e0 [extracellular space] → MNXM1 [cytosol_5] + MNXM733623 [cytosol_5] | several | - | HLX47_RS04270 or HLX47_RS04990 | -
MNXR146607_c5_r | MNXM1 [cytosol_5] + MNXM741553 [cytosol_5] → H+-e0 [extracellular space] + L-Tryptophan-e0 [extracellular space] | several | - | HLX47_RS06930 | -
MNXR104291_c5 | H+-e0 [extracellular space] + MNXM736685 [extracellular space] → MNXM1 [cytosol_5] + MNXM736685 [cytosol_5] | several | - | HLX47_RS11690 | -

Subsystem: Transport